De Novo Pyrimidine Synthesis in an organism or community that the file does not name
Subsystem of 2015_10_06_model (marichards/methanococcus), a genome-scale metabolic model of an organism or community that the file does not name. It holds 7 reactions and 11 genes.

1. UMP:pyrophosphate phosphoribosyltransferase, EC 2.4.2.9
   Uracil + PRPP => PPi + UMP  (cytosol)
   Genes: mmp0680

2. (S)-Dihydroorotate amidohydrolase, EC 3.5.2.3
   H2O + S-Dihydroorotate <=> H+ + N-Carbamoyl-L-aspartate  (cytosol)
   Genes: mmp1009

3. Carbon-dioxide:L-glutamine amido-ligase (ADP-forming,, EC 6.3.5.5
   H2O + 2 ATP + H2CO3 + L-Glutamine => H+ + Phosphate + 2 ADP + L-Glutamate + Carbamoylphosphate  (cytosol)
   Genes: mmp1589 and mmp1013

4. Carbamoyl-phosphate:L-aspartate carbamoyltransferase, EC 2.1.3.2
   L-Aspartate + Carbamoylphosphate => 2 H+ + Phosphate + N-Carbamoyl-L-aspartate  (cytosol)
   Genes: mmp1104 or mmp1659

5. (S)-Dihydroorotate:(acceptor) oxidoreductase, EC 1.3.1.14, 1.3.99.11, 1.3.3.2
   NAD + S-Dihydroorotate <=> H+ + NADH + Orotate  (cytosol)
   Genes: mmp0439 and mmp0919

6. Orotidine-5'-phosphate:pyrophosphate phosphoribosyltransferase, EC 2.4.2.10
   PRPP + Orotate => PPi + Orotidylic acid  (cytosol)
   Genes: mmp0079 or mmp1492

7. Orotidine-5'-phosphate carboxy-lyase, EC 4.1.1.23
   H+ + Orotidylic acid => CO2 + UMP  (cytosol)
   Genes: mmp0602